One subsystem of KBase model GCF_000012885.1, a genome-scale metabolic model of Syntrophotalea carbinolica DSM 2380: 7 reactions and 4 genes.
The model file names no subsystems; reactions are grouped by the subsystem or pathway that their identifiers have in BiGG, VMH, KEGG or MetaCyc, so a group may be only a fragment of its pathway.

- H2O + Bactoprenyl diphosphate -> Phosphate + 2 H+ + Undecaprenylphosphate in the cytosol. Undecaprenyl-diphosphate phosphohydrolase (EC 3.6.1.27), encoded by PCAR_RS03980.
- Undecaprenylphosphate + UDPMurAc(oyl-L-Ala-D-gamma-Glu-L-Lys-D-Ala-D-Ala) <-> UMP + MurAc(oyl-L-Ala-D-gamma-Glu-L-Lys-D-Ala-D-Ala)-diphospho- undecaprenol in the cytosol. UDPMurAc(oyl-L-Ala-D-gamma-Glu-L-Lys-D-Ala-D-Ala):undecaprenyl-phosphate phospho-N-acetylmuramoyl-pentapeptide-transferase (EC 2.7.8.13), encoded by PCAR_RS12080.
- Undecaprenylphosphate + UDP-N-acetylmuramoyl-L-alanyl-D-glutamyl-6-carboxy-L-lysyl-D-alanyl- D-alanine <-> UMP + Undecaprenyl-diphospho-N-acetylmuramoyl-L-alanyl-D-glutamyl-meso-2-6-diaminopimeloyl-D-alanyl-D-alanine in the cytosol. UDP-N-acetylmuramoyl-L-alanyl-gamma-D-glutamyl-meso-2,6-diaminopimeloyl-D-alanyl-D-alanine:undecaprenyl-phosphate phospho-N-acetylmuramoyl-pentapeptide-transferase (EC 2.7.8.13), encoded by PCAR_RS12080.
- UDP-N-acetylglucosamine + Undecaprenyl-diphospho-N-acetylmuramoyl-L-alanyl-D-glutamyl-meso-2-6-diaminopimeloyl-D-alanyl-D-alanine <-> UDP + Undecaprenyl-diphospho-N-acetylmuramoyl--N-acetylglucosamine-L-ala-D-glu-meso-2-6-diaminopimeloyl-D-ala-D-ala in the cytosol. UDP-N-acetyl-D-glucosamine:undecaprenyl-diphospho-N-acetylmuramoyl-L-alanyl-gamma-D-glutamyl-meso-2,6-diaminopimeloyl-D-alanyl-D-alanine 4-beta-N-acetylglucosaminlytransferase (EC 2.4.1.227), encoded by PCAR_RS12065.
- ATP + NH3 + Undecaprenyl-diphospho-N-acetylmuramoyl--N-acetylglucosamine-L-ala-D-glu-meso-2-6-diaminopimeloyl-D-ala-D-ala -> ADP + Phosphate + H+ + Undecaprenyl-diphospho-N-acetylmuramoyl-(N-acetylglucosamine)-L-alanyl-D-glutaminyl-meso-2,6-diaminopimeloyl-D-alanyl-D-alanine in the cytosol. Undecaprenyl-diphospho-N-acetylmuramoyl-(N-acetylglucosamine)- (EC 6.3.1.2), encoded by PCAR_RS08420.
- UDP-N-acetylglucosamine + MurAc(oyl-L-Ala-D-gamma-Glu-L-Lys-D-Ala-D-Ala)-diphospho- undecaprenol <-> UDP + Undecaprenyl-diphospho-N-acetylmuramoyl-(N-acetylglucosamine)-L-alanyl-gamma-D-glutamyl-L-lysyl-D-alanyl-D-alanine in the cytosol. UDP-N-acetyl-D-glucosamine:N-acetyl-alpha-D-muramyl(oyl-L-Ala-gamma-D-Glu-L-Lys-D-Ala-D-Ala)-diphosphoundecaprenol 4-beta-N-acetylglucosaminlytransferase (EC 2.4.1.227), encoded by PCAR_RS12065.
- ATP + NH3 + Undecaprenyl-diphospho-N-acetylmuramoyl-(N-acetylglucosamine)-L-alanyl-gamma-D-glutamyl-L-lysyl-D-alanyl-D-alanine -> ADP + Phosphate + H+ + Undecaprenyl-diphospho-N-acetylmuramoyl-(N-acetylglucosamine)-L-alanyl-D-isoglutaminyl-L-lysyl-D-alanyl-D-alanine in the cytosol. Undecaprenyl-diphospho-N-acetylmuramoyl-(N-acetylglucosamine)-L-alanyl-gamma-D-glutamyl-L-lysyl-D-alanyl-D-alanine:ammonia ligase (ADP-forming) (EC 6.3.5.-), encoded by PCAR_RS08420.

Subsystem: Peptidoglycan biosynthesis